Vitamin B6 metabolism in Aequorivita sublithincola DSM 14238
Subsystem of KBase model GCF_000265385.1, a genome-scale metabolic model of Aequorivita sublithincola DSM 14238. It holds 7 reactions and 7 genes.
The model file names no subsystems; reactions are grouped by the subsystem or pathway that their identifiers have in BiGG, VMH, KEGG or MetaCyc, so a group may be only a fragment of its pathway.

- 1-deoxy-D-xylulose5-phosphate + 3-Amino-2-oxopropyl phosphate -> 2 H2O + Phosphate + H+ + Pyridoxine phosphate in the cytosol. pyridoxine 5'-phosphate synthase (EC 2.6.99.2), encoded by AEQSU_RS04115. KEGG R05838.
- O2 + Pyridoxine phosphate -> Pyridoxal phosphate + H2O2 in the cytosol. Pyridoxine 5-phosphate:oxygen oxidoreductase (deaminating) (EC 1.4.3.5), encoded by AEQSU_RS11830. KEGG R00278.
- H2O + NAD + D-Erythrose4-phosphate -> NADH + 2 H+ + 4-Phosphoerythronate in the cytosol. D-erythrose 4-phosphate:NAD+ oxidoreductase (EC 1.2.1.72), encoded by AEQSU_RS11745 and AEQSU_RS02235 and AEQSU_RS12570. KEGG R01825.
- H2O + O2 + Pyridoxamine phosphate -> NH3 + Pyridoxal phosphate + H2O2 in the cytosol. Pyridoxamine-5'-phosphate:oxygen oxidoreductase (deaminating) (EC 1.4.3.5), encoded by AEQSU_RS11830. KEGG R00277.
- NAD + 4-(Phosphonooxy)-threonine <-> NADH + H+ + 2-Amino-3-oxo-4-phosphonooxybutyrate in the cytosol. NAD-dependent threonine 4-phosphate dehydrogenase (EC 1.1.1.262), encoded by AEQSU_RS05600. KEGG R05681.
- 2-Oxoglutarate + 4-(Phosphonooxy)-threonine <-> L-Glutamate + 2-Oxo-3-hydroxy-4-phosphobutanoate in the cytosol. O-Phospho-4-hydroxy-L-threonine:2-oxoglutarate aminotransferase (EC 2.6.1.52), encoded by AEQSU_RS13740. KEGG R05085.
- L-Glutamine + Glyceraldehyde3-phosphate + D-Ribulose5-phosphate -> 3 H2O + Phosphate + Pyridoxal phosphate + L-Glutamate + H+ in the cytosol. Pyridoxal 5-phosphate synthase, no gene assigned.

Genes: AEQSU_RS04115, AEQSU_RS11745, AEQSU_RS02235, AEQSU_RS12570, AEQSU_RS11830, AEQSU_RS05600, AEQSU_RS13740